Path2Models BMID000000141913: Phenylpropanoid biosynthesis
Organism: Leuconostoc mesenteroides subsp. mesenteroides (strain ATCC 8293 / NCDO 523)
1 reaction and 1 gene.
The model assigns no subsystems; reactions are grouped by the KEGG pathway of their KEGG reaction, so a group may be only a fragment of its pathway. Arrows are two-way because the pipeline did not curate directions.

reaction | equation | compartment | EC | gene rule | PMID
MNXR942_i: beta-D-Glucosyl-2-coumarinate glucohydrolase | H2O + cis-beta-D-glucosyl-2-hydroxycinnamate <-> cis-2-coumarate + D-glucopyranose | intracellular | 3.2.1.21 | LEUM_RS04260 [LEUM_0875] | -